Phosphatidylethanolamine Biosynthesis PE(14:0/20:3(5Z,8Z,11Z)-O(14R,15S)) (SMP0127090, PW128709)

Organism: Homo sapiens
Category: Metabolic

Description
Phosphatidylethanolamines (PE) are a class of phospholipids that incorporate a phosphoric acid headgroup into a diacylglycerol backbone. They are the second most abundant phospholipid in eukaryotic cell membranes, and contrary to phosphatidylcholine, it is concentrated with phosphatidylserine in the cell membrane's inner leaflet. In Homo sapiens, there exist two phosphatidylethanolamine biosynthesis pathways. In the visualization, all enzymes that are dark green in colour are membrane-localized. The first pathway synthesizes phosphatidylethanolamine from ethanolamine via the Kennedy pathway. First, the cytosol-localized enzyme choline/ethanolamine kinase catalyzes the conversion of choline into phosphocholine. Second, choline-phosphate cytidylyltransferase, localized to the endoplasmic reticulum membrane, catalyzes the conversion of phosphocholine to CDP-choline. Last, choline/ethanolaminephosphotransferase catalyzes phosphatidylcholine biosynthesis from CDP-choline. It requires either magnesium or manganese ions as cofactors. Phosphatidylethanolamine is also synthesized from phosphatidylserine at the mitochondrial inner membrane by phosphatidylserine decarboxylase. Phosphatidylserine, itself, is synthesized using a base-exchange reaction with phosphatidylcholine. This reaction is catalyzed by phosphatidylserine synthase which is located in the endoplasmic reticulum membrane.

Reactions among these elements
1. Ethanolamine + Adenosine triphosphate => O-Phosphoethanolamine + Adenosine diphosphate + Hydrogen Ion; enzyme: Choline/ethanolamine kinase (CHKA)
2. Cytidine triphosphate + O-Phosphoethanolamine => Pyrophosphate + CDP-ethanolamine; enzyme: Ethanolamine-phosphate cytidylyltransferase (PCYT2)

Proteins
Choline/ethanolamine kinase (CHKB, Q9Y259); Ethanolamine-phosphate cytidylyltransferase (PCYT2, Q99447); PhosphatidylSerine SYnthase; Choline/EthanolaminePhosphoTransferase

Genes in the diagram
CHKA, PTDSS1, PISD, CEPT1

Metabolites
Adenosine diphosphate; Adenosine triphosphate; Carbon dioxide; CDP-ethanolamine; Choline; Cytidine monophosphate; Cytidine triphosphate; Ethanolamine; Hydrogen Ion; L-Serine; O-Phosphoethanolamine; Phosphatidylcholine; Pyrophosphate

References
PMID 22791820, PMID 10893425, PMID 19915674, PMID 1618328, PMID 16554811, PMID 15489334, PMID 9083101, PMID 14702039